Peptidoglycan biosynthesis in Massilia putida
Subsystem of KBase model GCF_001941825.1, a genome-scale metabolic model of Massilia putida. It holds 7 reactions and 4 genes.
The model file names no subsystems; reactions are grouped by the subsystem or pathway that their identifiers have in BiGG, VMH, KEGG or MetaCyc, so a group may be only a fragment of its pathway.

1. Undecaprenyl-diphosphate phosphohydrolase, EC 3.6.1.27
   H2O + Bactoprenyl diphosphate => Phosphate + 2 H+ + Undecaprenylphosphate  (cytosol)
   Genes: BVG12_RS17445

2. UDPMurAc(oyl-L-Ala-D-gamma-Glu-L-Lys-D-Ala-D-Ala):undecaprenyl-phosphate phospho-N-acetylmuramoyl-pentapeptide-transferase, EC 2.7.8.13
   Undecaprenylphosphate + UDPMurAc(oyl-L-Ala-D-gamma-Glu-L-Lys-D-Ala-D-Ala) <=> UMP + MurAc(oyl-L-Ala-D-gamma-Glu-L-Lys-D-Ala-D-Ala)-diphospho- undecaprenol  (cytosol)
   Genes: BVG12_RS24960

3. UDP-N-acetylmuramoyl-L-alanyl-gamma-D-glutamyl-meso-2,6-diaminopimeloyl-D-alanyl-D-alanine:undecaprenyl-phosphate phospho-N-acetylmuramoyl-pentapeptide-transferase, EC 2.7.8.13
   Undecaprenylphosphate + UDP-N-acetylmuramoyl-L-alanyl-D-glutamyl-6-carboxy-L-lysyl-D-alanyl- D-alanine <=> UMP + Undecaprenyl-diphospho-N-acetylmuramoyl-L-alanyl-D-glutamyl-meso-2-6-diaminopimeloyl-D-alanyl-D-alanine  (cytosol)
   Genes: BVG12_RS24960

4. UDP-N-acetyl-D-glucosamine:undecaprenyl-diphospho-N-acetylmuramoyl-L-alanyl-gamma-D-glutamyl-meso-2,6-diaminopimeloyl-D-alanyl-D-alanine 4-beta-N-acetylglucosaminlytransferase, EC 2.4.1.227
   UDP-N-acetylglucosamine + Undecaprenyl-diphospho-N-acetylmuramoyl-L-alanyl-D-glutamyl-meso-2-6-diaminopimeloyl-D-alanyl-D-alanine <=> UDP + Undecaprenyl-diphospho-N-acetylmuramoyl--N-acetylglucosamine-L-ala-D-glu-meso-2-6-diaminopimeloyl-D-ala-D-ala  (cytosol)
   Genes: BVG12_RS24975

5. Undecaprenyl-diphospho-N-acetylmuramoyl-(N-acetylglucosamine)-, EC 6.3.1.2
   ATP + NH3 + Undecaprenyl-diphospho-N-acetylmuramoyl--N-acetylglucosamine-L-ala-D-glu-meso-2-6-diaminopimeloyl-D-ala-D-ala => ADP + Phosphate + H+ + Undecaprenyl-diphospho-N-acetylmuramoyl-(N-acetylglucosamine)-L-alanyl-D-glutaminyl-meso-2,6-diaminopimeloyl-D-alanyl-D-alanine  (cytosol)
   Genes: BVG12_RS25775

6. UDP-N-acetyl-D-glucosamine:N-acetyl-alpha-D-muramyl(oyl-L-Ala-gamma-D-Glu-L-Lys-D-Ala-D-Ala)-diphosphoundecaprenol 4-beta-N-acetylglucosaminlytransferase, EC 2.4.1.227
   UDP-N-acetylglucosamine + MurAc(oyl-L-Ala-D-gamma-Glu-L-Lys-D-Ala-D-Ala)-diphospho- undecaprenol <=> UDP + Undecaprenyl-diphospho-N-acetylmuramoyl-(N-acetylglucosamine)-L-alanyl-gamma-D-glutamyl-L-lysyl-D-alanyl-D-alanine  (cytosol)
   Genes: BVG12_RS24975

7. Undecaprenyl-diphospho-N-acetylmuramoyl-(N-acetylglucosamine)-L-alanyl-gamma-D-glutamyl-L-lysyl-D-alanyl-D-alanine:ammonia ligase (ADP-forming), EC 6.3.5.-
   ATP + NH3 + Undecaprenyl-diphospho-N-acetylmuramoyl-(N-acetylglucosamine)-L-alanyl-gamma-D-glutamyl-L-lysyl-D-alanyl-D-alanine => ADP + Phosphate + H+ + Undecaprenyl-diphospho-N-acetylmuramoyl-(N-acetylglucosamine)-L-alanyl-D-isoglutaminyl-L-lysyl-D-alanyl-D-alanine  (cytosol)
   Genes: BVG12_RS25775